A KEGG organism pathway
Organism: Actinobacillus genomosp. 2 (Prokaryotes > Bacteria > other Gammaproteobacteria > Actinobacillus)
Projected from a reference pathway through KEGG orthologs, so not all of it need apply to this organism.

[Genes]
* dnaQ (NYR60_00265): DNA polymerase III subunit epsilon [K02342; EC 2.7.7.7]
* dnaX (NYR60_04020): DNA polymerase III subunit gamma/tau [K02343; EC 2.7.7.7]
* NYR60_06650: DNA polymerase III subunit delta' [K02341; EC 2.7.7.7]
* holA (NYR60_03165): DNA polymerase III subunit delta [K02340; EC 2.7.7.7]
* NYR60_05695: DNA polymerase III subunit psi [K02344; EC 2.7.7.7]
* NYR60_08775: DNA polymerase III subunit chi [K02339; EC 2.7.7.7]
* dnaN (NYR60_00010): DNA polymerase III subunit beta [K02338; EC 2.7.7.7]
* dnaG (NYR60_08885): DNA primase [K02316; EC 2.7.7.101]
* rnhA (NYR60_02305): ribonuclease HI [K03469; EC 3.1.26.4]
* rnhB (NYR60_04885): ribonuclease HII [K03470; EC 3.1.26.4]
* ligA (NYR60_00180): NAD-dependent DNA ligase LigA [K01972; EC 6.5.1.2]

The pathway described above: DNA replication - Actinobacillus genomosp. 2
KEGG pathway agk03030
Class: Genetic Information Processing > Replication and repair
